One subsystem of model_r1 (LabFisUFV/lista-GEM), a genome-scale metabolic model of an organism or community that the file does not name: 33 reactions and 17 genes.

reaction | equation | compartment | EC | gene rule | PMID
mitochondrial alcohol dehydrogenase | acetaldehyde + H+ + NADH => ethanol + NAD | mitochondrion | 1.1.1.1 | ODQ68773.1 or ODQ69736.1 or ODQ69736.1 | -
aldehyde dehydrogenase (2-methylbutanol, NAD) | 2-methylbutanal + H+ + NADH => 2-methylbutanol + NAD | cytoplasm | 1.1.1.-, 1.1.1.1, 1.1.1.284 | ODQ68773.1 or ODQ69736.1 or ODQ69736.1 or ODQ73546.1 | -
aldehyde dehydrogenase (2-methylbutanol, NAD) | 2-methylbutanal + H+ + NADH => 2-methylbutanol + NAD | mitochondrion | 1.1.1.1 | ODQ68773.1 or ODQ69736.1 or ODQ69736.1 | -
aldehyde dehydrogenase (2-phenylethanol, NAD) | H+ + NADH + phenylacetaldehyde => 2-phenylethanol + NAD | cytoplasm | 1.1.1.-, 1.1.1.1, 1.1.1.284 | ODQ68773.1 or ODQ69736.1 or ODQ69736.1 or ODQ73546.1 | -
aldehyde dehydrogenase (2-phenylethanol, NAD) | H+ + NADH + phenylacetaldehyde => 2-phenylethanol + NAD | mitochondrion | 1.1.1.1 | ODQ68773.1 or ODQ69736.1 or ODQ69736.1 | -
aldehyde dehydrogenase (3-aminopropanal, NAD) | 3-aminopropanal + H2O + NAD => beta-alanine + 2 H+ + NADH | cytoplasm | 1.2.1.3 | ODQ69510.1 or ODQ70419.1 or ODQ72007.1 or ODQ73381.1 or ODQ75322.1 or ODQ69191.1 or ODQ69510.1 or ODQ70419.1 or ODQ72007.1 or ODQ73381.1 or ODQ75322.1 or ODQ70788.1 or ODQ69191.1 or ODQ69510.1 or ODQ70419.1 or ODQ72007.1 or ODQ73381.1 or ODQ75322.1 | -
aldehyde dehydrogenase (isoamyl alcohol, NAD) | 3-methylbutanal + H+ + NADH => isoamylol + NAD | cytoplasm | 1.1.1.-, 1.1.1.1, 1.1.1.284 | ODQ68773.1 or ODQ69736.1 or ODQ69736.1 or ODQ73546.1 | -
aldehyde dehydrogenase (isoamyl alcohol, NAD) | 3-methylbutanal + H+ + NADH => isoamylol + NAD | mitochondrion | 1.1.1.1 | ODQ68773.1 or ODQ69736.1 or ODQ69736.1 | -
aldehyde dehydrogenase (isobutyl alcohol, NAD) | H+ + isobutyraldehyde + NADH => isobutanol + NAD | cytoplasm | 1.1.1.-, 1.1.1.1, 1.1.1.284 | ODQ68773.1 or ODQ69736.1 or ODQ69736.1 or ODQ73546.1 | -
aldehyde dehydrogenase (isobutyl alcohol, NAD) | H+ + isobutyraldehyde + NADH => isobutanol + NAD | mitochondrion | 1.1.1.1 | ODQ68773.1 or ODQ69736.1 or ODQ69736.1 | -
aldehyde dehydrogenase (phenylacetaldehyde, NAD) | H2O + NAD + phenylacetaldehyde => 2 H+ + NADH + phenylacetic acid | cytoplasm | 1.2.1.3 | ODQ69510.1 or ODQ70419.1 or ODQ72007.1 or ODQ73381.1 or ODQ75322.1 or ODQ69191.1 or ODQ69510.1 or ODQ70419.1 or ODQ72007.1 or ODQ73381.1 or ODQ75322.1 or ODQ69191.1 or ODQ69510.1 or ODQ70419.1 or ODQ72007.1 or ODQ73381.1 or ODQ75322.1 | -
aldehyde dehydrogenase (tryptophol, NAD) | H+ + indol-3-ylacetaldehyde + NADH => NAD + tryptophol | cytoplasm | 1.1.1.-, 1.1.1.1, 1.1.1.284 | ODQ68773.1 or ODQ69736.1 or ODQ69736.1 or ODQ73546.1 | -
aldehyde dehydrogenase (tryptophol, NAD) | H+ + indol-3-ylacetaldehyde + NADH => NAD + tryptophol | mitochondrion | 1.1.1.1 | ODQ68773.1 or ODQ69736.1 or ODQ69736.1 | -
formaldehyde dehydrogenase | formaldehyde + glutathione + NAD => H+ + NADH + S-formylglutathione | cytoplasm | 1.1.1.-, 1.1.1.1, 1.1.1.284 | ODQ73546.1 | -
succinate-semialdehyde dehydrogenase (NADP) | H2O + NADP(+) + succinic semialdehyde => 2 H+ + NADPH + succinate | cytoplasm | 1.2.1.16 | ODQ69191.1 or ODQ69510.1 or ODQ70419.1 or ODQ71777.1 or ODQ72007.1 or ODQ73381.1 or ODQ75322.1 | -
2-aminoadipate transaminase | 2-oxoadipic acid + L-glutamate <=> 2-oxoglutarate + L-2-aminoadipate | cytoplasm | 2.6.1.39, 2.6.1.57, 2.6.1.7 | ODQ72953.1 | -
aspartate transaminase | 2-oxoglutarate + L-aspartate <=> L-glutamate + oxaloacetate | cytoplasm | 2.6.1.1 | ODQ71164.1 or ODQ72051.1 | -
histidinol-phosphate transaminase | 3-(imidazol-4-yl)-2-oxopropyl dihydrogen phosphate + L-glutamate => 2-oxoglutarate + L-histidinol phosphate | cytoplasm | 2.6.1.9 | ODQ76348.1 | -
L-erythro-4-hydroxyglutamate:2-oxoglutarate aminotransferase | 2-oxoglutarate + erythro-4-hydroxy-L-glutamic acid => 4-hydroxy-2-oxoglutarate + L-glutamate | cytoplasm | 2.6.1.1 | ODQ71164.1 or ODQ72051.1 | -
phenylalanine transaminase | 2-oxoglutarate + L-phenylalanine <=> keto-phenylpyruvate + L-glutamate | cytoplasm | 2.6.1.39, 2.6.1.57 | ODQ70471.1 or ODQ70511.1 | -
phenylalanine transaminase | L-phenylalanine + pyruvate <=> keto-phenylpyruvate + L-alanine | cytoplasm | 2.6.1.57, 2.6.1.7 | ODQ70471.1 or ODQ70511.1 | -
tryptophan transaminase | keto-phenylpyruvate + L-tryptophan => indole-3-pyruvate + L-phenylalanine | cytoplasm | 2.6.1.57, 2.6.1.7 | ODQ70471.1 or ODQ70511.1 | -
tyrosine transaminase | 3-(4-hydroxyphenyl)pyruvate + L-alanine <=> L-tyrosine + pyruvate | cytoplasm | 2.6.1.57, 2.6.1.7 | ODQ70471.1 or ODQ70511.1 | -
tyrosine transaminase | 3-(4-hydroxyphenyl)pyruvate + L-glutamate <=> 2-oxoglutarate + L-tyrosine | cytoplasm | 2.6.1.39, 2.6.1.57 | ODQ70471.1 or ODQ70511.1 | -
tryptophan transaminase | 2-oxoglutarate + L-tryptophan => indole-3-pyruvate + L-glutamate | cytoplasm | 2.6.1.39, 2.6.1.57 | ODQ70471.1 or ODQ70511.1 | -
alcohol dehydrogenase (ethanol to acetaldehyde) | ethanol + NAD => acetaldehyde + H+ + NADH | cytoplasm | 1.1.1.1 | ODQ68773.1 or ODQ69736.1 | -
alcohol dehydrogenase, (acetaldehyde to ethanol) | acetaldehyde + H+ + NADH => ethanol + NAD | cytoplasm | 1.1.1.1 | ODQ68773.1 or ODQ69736.1 or ODQ69736.1 | -
acetaldehyde dehydrogenase | acetaldehyde + H2O + NAD => acetate + H+ + NADH | cytoplasm | 1.2.1.3 | ODQ69191.1 or ODQ69510.1 or ODQ70419.1 or ODQ71777.1 or ODQ72007.1 or ODQ73381.1 or ODQ75322.1 or ODQ69510.1 or ODQ70419.1 or ODQ72007.1 or ODQ73381.1 or ODQ75322.1 or ODQ69191.1 or ODQ69510.1 or ODQ70419.1 or ODQ72007.1 or ODQ73381.1 or ODQ75322.1 or ODQ70788.1 or ODQ69191.1 or ODQ69510.1 or ODQ70419.1 or ODQ72007.1 or ODQ73381.1 or ODQ75322.1 | -
aspartate transaminase | L-glutamate + oxaloacetate => 2-oxoglutarate + L-aspartate | mitochondrion | 2.6.1.1 | ODQ71164.1 or ODQ72051.1 | -
L-erythro-4-hydroxyglutamate:2-oxoglutarate aminotransferase | 2-oxoglutarate + erythro-4-hydroxy-L-glutamic acid => 4-hydroxy-2-oxoglutarate + L-glutamate | mitochondrion | 2.6.1.1 | ODQ71164.1 or ODQ72051.1 | -
aspartate transaminase | 2-oxoglutarate + L-aspartate <=> L-glutamate + oxaloacetate | peroxisome | 2.6.1.1 | ODQ71164.1 or ODQ72051.1 | -
tyrosine transaminase | 3-(4-hydroxyphenyl)pyruvate + L-glutamate => 2-oxoglutarate + L-tyrosine | peroxisome | 2.6.1.1 | ODQ71164.1 or ODQ72051.1 | -
L-erythro-4-hydroxyglutamate:2-oxoglutarate aminotransferase | 2-oxoglutarate + erythro-4-hydroxy-L-glutamic acid => 4-hydroxy-2-oxoglutarate + L-glutamate | peroxisome | 2.6.1.1 | ODQ71164.1 or ODQ72051.1 | -

Genes: ODQ72953.1, ODQ68773.1, ODQ69736.1, ODQ73546.1, ODQ69510.1, ODQ70419.1, ODQ72007.1, ODQ73381.1, ODQ75322.1, ODQ69191.1, ODQ70788.1, ODQ71164.1, ODQ72051.1, ODQ76348.1, ODQ70471.1, ODQ70511.1, ODQ71777.1

Subsystem: Tyrosine metabolism